Nucleotide salvage pathway in Streptococcus mutans TCI 191
Subsystem of AGORA2 Streptococcus mutans TCI 191, a genome-scale metabolic model of Streptococcus mutans TCI 191, version 2.01. It holds 4 reactions and 8 genes.

1. Adenine Phosphoribosyltransferase, EC 2.4.2.7, 2.4.2.8
   Adenine + 5-Phospho-alpha-D-ribose 1-diphosphate -> AMP + Diphosphate  (cytosol)
   Genes: K9I_RS0106290 or I6L88_RS02370
   Rhea 16612; KEGG R00190; MetaNetX MNXR95482

2. Guanine Phosphoribosyltransferase, EC 2.4.2.22, 2.4.2.7, 2.4.2.8
   Guanine + 5-Phospho-alpha-D-ribose 1-diphosphate -> GMP + Diphosphate  (cytosol)
   Genes: K9I_RS0100060 or hpt
   Rhea 25427; KEGG R01229; MetaNetX MNXR100409

3. Hypoxanthine Phosphoribosyltransferase (Hypoxanthine), EC 2.4.2.8
   Hypoxanthine + 5-Phospho-alpha-D-ribose 1-diphosphate -> IMP + Diphosphate  (cytosol)
   Genes: hpt or K9I_RS0100060
   Rhea 17976; KEGG R01132; MetaNetX MNXR100752

4. uracil phosphoribosyltransferase, EC 2.4.2.9
   5-Phospho-alpha-D-ribose 1-diphosphate + uracil -> Diphosphate + UMP  (cytosol)
   Genes: (WP_025988626.1 or WP_002275750.1 or K9I_RS0107260 or K9I_RS0103685) and K9I_RS0103685
   KEGG R00966; MetaNetX MNXR105142